One subsystem of Model Exported from COBRA Toolbox (rangel10/tesis-repo), a genome-scale metabolic model of Saccharomyces cerevisiae S288C: 10 reactions and 11 genes.

reaction | equation | compartment | EC | gene rule | PMID
ADP ribose 2 3 cyclic phosphodiesterase | 2',3'-Cyclic AMP + H2O + H+ => Adenosine 2 phosphate | cytoplasm | - | CPD1 | -
2 deoxyglucose 6 phosphatase | 2 Deoxy D glucose 6 phosphate + H2O => 2 Deoxy D glucose + Phosphate | cytoplasm | 3.1.3.68 | DOG1 or DOG2 | -
Trans aconitate 3 methyltransferase | Trans-Aconitate + S-Adenosyl-L-methionine => S-Adenosyl-L-homocysteine + E 3 carboxyl 2 pentenedioate 5 methyl ester | cytoplasm | - | TMT1 | -
HCO3 equilibration reaction | CO2 + H2O <=> H+ + Bicarbonate | cytoplasm | 4.2.1.1 | - | -
HCO3 equilibration reaction | CO2 + H2O <=> H+ + Bicarbonate | mitochondrion | 4.2.1.1 | - | -
HCO3 equilibrium reaction  nuclear | CO2 + H2O <=> H+ + Bicarbonate | nucleus | 4.2.1.1 | - | -
Hydrogen peroxide reductase (thioredoxin) | Hydrogen peroxide + Reduced thioredoxin => 2 H2O + Oxidized thioredoxin | cytoplasm | 1.11.1.15, 1.11.1.16 | (TRX1 and TSA2) or (TRX2 and TSA2) | -
Hydrogen peroxide reductase  thioredoxin   mitochondrial | Hydrogen peroxide + Reduced thioredoxin <=> 2 H2O + Oxidized thioredoxin | mitochondrion | 1.11.1.15, 1.11.1.16 | PRX1 and TRX3 | -
Thioredoxin  nuclear  irreversible | Hydrogen peroxide + Reduced thioredoxin => 2 H2O + Oxidized thioredoxin | nucleus | 1.11.1.15, 1.11.1.16 | (DOT5 and TRX1) or (DOT5 and TRX2) | -
Hydrogen peroxide reductase  thioredoxin   peroxisomal | Hydrogen peroxide + Reduced thioredoxin <=> 2 H2O + Oxidized thioredoxin | peroxisome | 1.11.1.15, 1.11.1.16 | (AHP1 and TRX1) or (AHP1 and TRX2) | -

Genes: CPD1, DOG1, DOG2, TMT1, TRX1, TSA2, TRX2, PRX1, TRX3, DOT5, AHP1

Subsystem: Other